The Consensus Genome-Scale Metabolic Model of Yeast (hongzhonglu/digital_cell_course): Glycerophospholipid metabolism (part 3 of 3)
Organism: Saccharomyces cerevisiae S288C
300 reactions and 20 genes.

reaction | equation | compartment | EC | gene rule | PMID
r_2710: MLCL (2-18:1, 3-16:1, 4-18:1):PC (1-18:0, 2-16:1) acyltransferase, mitochondrial membrane | monolysocardiolipin (2-18:1, 3-16:1, 4-18:1) + phosphatidylcholine (1-18:0, 2-16:1) <=> cardiolipin (1-16:1, 2-18:1, 3-16:1, 4-18:1) + 1-acylglycerophosphocholine (18:0) | mitochondrial membrane | 2.3.1.23 | TAZ1 [YPR140W] | 22345606
r_2708: MLCL (2-18:1, 3-16:1, 4-18:1):PC (1-16:0, 2-16:1) acyltransferase, mitochondrial membrane | monolysocardiolipin (2-18:1, 3-16:1, 4-18:1) + phosphatidylcholine (1-16:0, 2-16:1) <=> cardiolipin (1-16:1, 2-18:1, 3-16:1, 4-18:1) + 1-acylglycerophosphocholine (16:0) | mitochondrial membrane | 2.3.1.23 | TAZ1 [YPR140W] | 22345606
r_2709: MLCL (2-18:1, 3-16:1, 4-18:1):PC (1-16:1, 2-16:1) acyltransferase, mitochondrial membrane | monolysocardiolipin (2-18:1, 3-16:1, 4-18:1) + phosphatidylcholine (1-16:1, 2-16:1) <=> cardiolipin (1-16:1, 2-18:1, 3-16:1, 4-18:1) + 1-acylglycerophosphocholine (16:1) | mitochondrial membrane | 2.3.1.23 | TAZ1 [YPR140W] | 22345606
r_2711: MLCL (2-18:1, 3-16:1, 4-18:1):PC (1-18:1, 2-16:1) acyltransferase, mitochondrial membrane | monolysocardiolipin (2-18:1, 3-16:1, 4-18:1) + phosphatidylcholine (1-18:1, 2-16:1) <=> cardiolipin (1-16:1, 2-18:1, 3-16:1, 4-18:1) + 1-acylglycerophosphocholine (18:1) | mitochondrial membrane | 2.3.1.23 | TAZ1 [YPR140W] | 22345606
r_2804: MLCL (1-16:1, 2-18:1, 4-18:1):PC (1-16:0, 2-16:1) acyltransferase, mitochondrial membrane | monolysocardiolipin (1-16:1, 2-18:1, 4-18:1) + phosphatidylcholine (1-16:0, 2-16:1) <=> cardiolipin (1-16:1, 2-18:1, 3-16:1, 4-18:1) + 1-acylglycerophosphocholine (16:0) | mitochondrial membrane | 2.3.1.23 | TAZ1 [YPR140W] | 22345606
r_2805: MLCL (1-16:1, 2-18:1, 4-18:1):PC (1-16:1, 2-16:1) acyltransferase, mitochondrial membrane | monolysocardiolipin (1-16:1, 2-18:1, 4-18:1) + phosphatidylcholine (1-16:1, 2-16:1) <=> cardiolipin (1-16:1, 2-18:1, 3-16:1, 4-18:1) + 1-acylglycerophosphocholine (16:1) | mitochondrial membrane | 2.3.1.23 | TAZ1 [YPR140W] | 22345606
r_2806: MLCL (1-16:1, 2-18:1, 4-18:1):PC (1-18:0, 2-16:1) acyltransferase, mitochondrial membrane | monolysocardiolipin (1-16:1, 2-18:1, 4-18:1) + phosphatidylcholine (1-18:0, 2-16:1) <=> cardiolipin (1-16:1, 2-18:1, 3-16:1, 4-18:1) + 1-acylglycerophosphocholine (18:0) | mitochondrial membrane | 2.3.1.23 | TAZ1 [YPR140W] | 22345606
r_2807: MLCL (1-16:1, 2-18:1, 4-18:1):PC (1-18:1, 2-16:1) acyltransferase, mitochondrial membrane | monolysocardiolipin (1-16:1, 2-18:1, 4-18:1) + phosphatidylcholine (1-18:1, 2-16:1) <=> cardiolipin (1-16:1, 2-18:1, 3-16:1, 4-18:1) + 1-acylglycerophosphocholine (18:1) | mitochondrial membrane | 2.3.1.23 | TAZ1 [YPR140W] | 22345606
r_2707: MLCL (2-18:1, 3-16:0, 4-18:1):PC (1-18:1, 2-18:1) acyltransferase, mitochondrial membrane | monolysocardiolipin (2-18:1, 3-16:0, 4-18:1) + phosphatidylcholine (1-18:1, 2-18:1) <=> 1-acylglycerophosphocholine (18:1) + cardiolipin (1-18:1, 2-18:1, 3-16:0, 4-18:1) | mitochondrial membrane | 2.3.1.23 | TAZ1 [YPR140W] | 22345606
r_2715: MLCL (2-18:1, 3-16:1, 4-18:1):PC (1-18:1, 2-18:1) acyltransferase, mitochondrial membrane | monolysocardiolipin (2-18:1, 3-16:1, 4-18:1) + phosphatidylcholine (1-18:1, 2-18:1) <=> 1-acylglycerophosphocholine (18:1) + cardiolipin (1-18:1, 2-18:1, 3-16:1, 4-18:1) | mitochondrial membrane | 2.3.1.23 | TAZ1 [YPR140W] | 22345606
r_2719: MLCL (1-16:0, 2-16:1, 4-16:1):PC (1-18:1, 2-16:1) acyltransferase, mitochondrial membrane | monolysocardiolipin (1-16:0, 2-16:1, 4-16:1) + phosphatidylcholine (1-18:1, 2-16:1) <=> cardiolipin (1-16:0, 2-16:1, 3-16:1, 4-16:1) + 1-acylglycerophosphocholine (18:1) | mitochondrial membrane | 2.3.1.23 | TAZ1 [YPR140W] | 22345606
r_2716: MLCL (1-16:0, 2-16:1, 4-16:1):PC (1-16:0, 2-16:1) acyltransferase, mitochondrial membrane | monolysocardiolipin (1-16:0, 2-16:1, 4-16:1) + phosphatidylcholine (1-16:0, 2-16:1) <=> cardiolipin (1-16:0, 2-16:1, 3-16:1, 4-16:1) + 1-acylglycerophosphocholine (16:0) | mitochondrial membrane | 2.3.1.23 | TAZ1 [YPR140W] | 22345606
r_2717: MLCL (1-16:0, 2-16:1, 4-16:1):PC (1-16:1, 2-16:1) acyltransferase, mitochondrial membrane | monolysocardiolipin (1-16:0, 2-16:1, 4-16:1) + phosphatidylcholine (1-16:1, 2-16:1) <=> cardiolipin (1-16:0, 2-16:1, 3-16:1, 4-16:1) + 1-acylglycerophosphocholine (16:1) | mitochondrial membrane | 2.3.1.23 | TAZ1 [YPR140W] | 22345606
r_2718: MLCL (1-16:0, 2-16:1, 4-16:1):PC (1-18:0, 2-16:1) acyltransferase, mitochondrial membrane | monolysocardiolipin (1-16:0, 2-16:1, 4-16:1) + phosphatidylcholine (1-18:0, 2-16:1) <=> cardiolipin (1-16:0, 2-16:1, 3-16:1, 4-16:1) + 1-acylglycerophosphocholine (18:0) | mitochondrial membrane | 2.3.1.23 | TAZ1 [YPR140W] | 22345606
r_2714: MLCL (2-18:1, 3-16:1, 4-18:1):PC (1-18:0, 2-18:1) acyltransferase, mitochondrial membrane | monolysocardiolipin (2-18:1, 3-16:1, 4-18:1) + phosphatidylcholine (1-18:0, 2-18:1) <=> 1-acylglycerophosphocholine (18:0) + cardiolipin (1-18:1, 2-18:1, 3-16:1, 4-18:1) | mitochondrial membrane | 2.3.1.23 | TAZ1 [YPR140W] | 22345606
r_2722: MLCL (1-16:0, 2-16:1, 4-16:1):PC (1-18:0, 2-18:1) acyltransferase, mitochondrial membrane | monolysocardiolipin (1-16:0, 2-16:1, 4-16:1) + phosphatidylcholine (1-18:0, 2-18:1) <=> cardiolipin (1-16:0, 2-16:1, 3-18:1, 4-16:1) + 1-acylglycerophosphocholine (18:0) | mitochondrial membrane | 2.3.1.23 | TAZ1 [YPR140W] | 22345606
r_2720: MLCL (1-16:0, 2-16:1, 4-16:1):PC (1-16:0, 2-18:1) acyltransferase, mitochondrial membrane | monolysocardiolipin (1-16:0, 2-16:1, 4-16:1) + phosphatidylcholine (1-16:0, 2-18:1) <=> cardiolipin (1-16:0, 2-16:1, 3-18:1, 4-16:1) + 1-acylglycerophosphocholine (16:0) | mitochondrial membrane | 2.3.1.23 | TAZ1 [YPR140W] | 22345606
r_2721: MLCL (1-16:0, 2-16:1, 4-16:1):PC (1-16:1, 2-18:1) acyltransferase, mitochondrial membrane | monolysocardiolipin (1-16:0, 2-16:1, 4-16:1) + phosphatidylcholine (1-16:1, 2-18:1) <=> cardiolipin (1-16:0, 2-16:1, 3-18:1, 4-16:1) + 1-acylglycerophosphocholine (16:1) | mitochondrial membrane | 2.3.1.23 | TAZ1 [YPR140W] | 22345606
r_2723: MLCL (1-16:0, 2-16:1, 4-16:1):PC (1-18:1, 2-18:1) acyltransferase, mitochondrial membrane | monolysocardiolipin (1-16:0, 2-16:1, 4-16:1) + phosphatidylcholine (1-18:1, 2-18:1) <=> cardiolipin (1-16:0, 2-16:1, 3-18:1, 4-16:1) + 1-acylglycerophosphocholine (18:1) | mitochondrial membrane | 2.3.1.23 | TAZ1 [YPR140W] | 22345606
r_2727: MLCL (1-16:0, 2-16:1, 4-18:1):PC (1-18:1, 2-16:1) acyltransferase, mitochondrial membrane | monolysocardiolipin (1-16:0, 2-16:1, 4-18:1) + phosphatidylcholine (1-18:1, 2-16:1) <=> cardiolipin (1-16:0, 2-16:1, 3-16:1, 4-18:1) + 1-acylglycerophosphocholine (18:1) | mitochondrial membrane | 2.3.1.23 | TAZ1 [YPR140W] | 22345606
r_2724: MLCL (1-16:0, 2-16:1, 4-18:1):PC (1-16:0, 2-16:1) acyltransferase, mitochondrial membrane | monolysocardiolipin (1-16:0, 2-16:1, 4-18:1) + phosphatidylcholine (1-16:0, 2-16:1) <=> cardiolipin (1-16:0, 2-16:1, 3-16:1, 4-18:1) + 1-acylglycerophosphocholine (16:0) | mitochondrial membrane | 2.3.1.23 | TAZ1 [YPR140W] | 22345606
r_2725: MLCL (1-16:0, 2-16:1, 4-18:1):PC (1-16:1, 2-16:1) acyltransferase, mitochondrial membrane | monolysocardiolipin (1-16:0, 2-16:1, 4-18:1) + phosphatidylcholine (1-16:1, 2-16:1) <=> cardiolipin (1-16:0, 2-16:1, 3-16:1, 4-18:1) + 1-acylglycerophosphocholine (16:1) | mitochondrial membrane | 2.3.1.23 | TAZ1 [YPR140W] | 22345606
r_2726: MLCL (1-16:0, 2-16:1, 4-18:1):PC (1-18:0, 2-16:1) acyltransferase, mitochondrial membrane | monolysocardiolipin (1-16:0, 2-16:1, 4-18:1) + phosphatidylcholine (1-18:0, 2-16:1) <=> cardiolipin (1-16:0, 2-16:1, 3-16:1, 4-18:1) + 1-acylglycerophosphocholine (18:0) | mitochondrial membrane | 2.3.1.23 | TAZ1 [YPR140W] | 22345606
r_2730: MLCL (1-16:0, 2-16:1, 4-18:1):PC (1-18:0, 2-18:1) acyltransferase, mitochondrial membrane | monolysocardiolipin (1-16:0, 2-16:1, 4-18:1) + phosphatidylcholine (1-18:0, 2-18:1) <=> 1-acylglycerophosphocholine (18:0) + cardiolipin (1-16:0, 2-16:1, 3-18:1, 4-18:1) | mitochondrial membrane | 2.3.1.23 | TAZ1 [YPR140W] | 22345606
r_2746: MLCL (1-16:1, 2-16:1, 4-18:1):PC (1-18:0, 2-18:1) acyltransferase, mitochondrial membrane | monolysocardiolipin (1-16:1, 2-16:1, 4-18:1) + phosphatidylcholine (1-18:0, 2-18:1) <=> 1-acylglycerophosphocholine (18:0) + cardiolipin (1-16:1, 2-16:1, 3-18:1, 4-18:1) | mitochondrial membrane | 2.3.1.23 | TAZ1 [YPR140W] | 22345606
r_2750: MLCL (1-18:0, 2-16:1, 4-16:1):PC (1-18:0, 2-16:1) acyltransferase, mitochondrial membrane | monolysocardiolipin (1-18:0, 2-16:1, 4-16:1) + phosphatidylcholine (1-18:0, 2-16:1) <=> cardiolipin (1-18:0, 2-16:1, 3-16:1, 4-16:1) + 1-acylglycerophosphocholine (18:0) | mitochondrial membrane | 2.3.1.23 | TAZ1 [YPR140W] | 22345606
r_2748: MLCL (1-18:0, 2-16:1, 4-16:1):PC (1-16:0, 2-16:1) acyltransferase, mitochondrial membrane | monolysocardiolipin (1-18:0, 2-16:1, 4-16:1) + phosphatidylcholine (1-16:0, 2-16:1) <=> cardiolipin (1-18:0, 2-16:1, 3-16:1, 4-16:1) + 1-acylglycerophosphocholine (16:0) | mitochondrial membrane | 2.3.1.23 | TAZ1 [YPR140W] | 22345606
r_2749: MLCL (1-18:0, 2-16:1, 4-16:1):PC (1-16:1, 2-16:1) acyltransferase, mitochondrial membrane | monolysocardiolipin (1-18:0, 2-16:1, 4-16:1) + phosphatidylcholine (1-16:1, 2-16:1) <=> cardiolipin (1-18:0, 2-16:1, 3-16:1, 4-16:1) + 1-acylglycerophosphocholine (16:1) | mitochondrial membrane | 2.3.1.23 | TAZ1 [YPR140W] | 22345606
r_2751: MLCL (1-18:0, 2-16:1, 4-16:1):PC (1-18:1, 2-16:1) acyltransferase, mitochondrial membrane | monolysocardiolipin (1-18:0, 2-16:1, 4-16:1) + phosphatidylcholine (1-18:1, 2-16:1) <=> cardiolipin (1-18:0, 2-16:1, 3-16:1, 4-16:1) + 1-acylglycerophosphocholine (18:1) | mitochondrial membrane | 2.3.1.23 | TAZ1 [YPR140W] | 22345606
r_2731: MLCL (1-16:0, 2-16:1, 4-18:1):PC (1-18:1, 2-18:1) acyltransferase, mitochondrial membrane | monolysocardiolipin (1-16:0, 2-16:1, 4-18:1) + phosphatidylcholine (1-18:1, 2-18:1) <=> 1-acylglycerophosphocholine (18:1) + cardiolipin (1-16:0, 2-16:1, 3-18:1, 4-18:1) | mitochondrial membrane | 2.3.1.23 | TAZ1 [YPR140W] | 22345606
r_2747: MLCL (1-16:1, 2-16:1, 4-18:1):PC (1-18:1, 2-18:1) acyltransferase, mitochondrial membrane | monolysocardiolipin (1-16:1, 2-16:1, 4-18:1) + phosphatidylcholine (1-18:1, 2-18:1) <=> 1-acylglycerophosphocholine (18:1) + cardiolipin (1-16:1, 2-16:1, 3-18:1, 4-18:1) | mitochondrial membrane | 2.3.1.23 | TAZ1 [YPR140W] | 22345606
r_2755: MLCL (1-18:0, 2-16:1, 4-16:1):PC (1-18:1, 2-18:1) acyltransferase, mitochondrial membrane | monolysocardiolipin (1-18:0, 2-16:1, 4-16:1) + phosphatidylcholine (1-18:1, 2-18:1) <=> cardiolipin (1-18:0, 2-16:1, 3-18:1, 4-16:1) + 1-acylglycerophosphocholine (18:1) | mitochondrial membrane | 2.3.1.23 | TAZ1 [YPR140W] | 22345606
r_2752: MLCL (1-18:0, 2-16:1, 4-16:1):PC (1-16:0, 2-18:1) acyltransferase, mitochondrial membrane | monolysocardiolipin (1-18:0, 2-16:1, 4-16:1) + phosphatidylcholine (1-16:0, 2-18:1) <=> cardiolipin (1-18:0, 2-16:1, 3-18:1, 4-16:1) + 1-acylglycerophosphocholine (16:0) | mitochondrial membrane | 2.3.1.23 | TAZ1 [YPR140W] | 22345606
r_2753: MLCL (1-18:0, 2-16:1, 4-16:1):PC (1-16:1, 2-18:1) acyltransferase, mitochondrial membrane | monolysocardiolipin (1-18:0, 2-16:1, 4-16:1) + phosphatidylcholine (1-16:1, 2-18:1) <=> cardiolipin (1-18:0, 2-16:1, 3-18:1, 4-16:1) + 1-acylglycerophosphocholine (16:1) | mitochondrial membrane | 2.3.1.23 | TAZ1 [YPR140W] | 22345606
r_2754: MLCL (1-18:0, 2-16:1, 4-16:1):PC (1-18:0, 2-18:1) acyltransferase, mitochondrial membrane | monolysocardiolipin (1-18:0, 2-16:1, 4-16:1) + phosphatidylcholine (1-18:0, 2-18:1) <=> cardiolipin (1-18:0, 2-16:1, 3-18:1, 4-16:1) + 1-acylglycerophosphocholine (18:0) | mitochondrial membrane | 2.3.1.23 | TAZ1 [YPR140W] | 22345606
r_2758: MLCL (1-18:0, 2-16:1, 4-18:1):PC (1-18:0, 2-16:1) acyltransferase, mitochondrial membrane | monolysocardiolipin (1-18:0, 2-16:1, 4-18:1) + phosphatidylcholine (1-18:0, 2-16:1) <=> cardiolipin (1-18:0, 2-16:1, 3-16:1, 4-18:1) + 1-acylglycerophosphocholine (18:0) | mitochondrial membrane | 2.3.1.23 | TAZ1 [YPR140W] | 22345606
r_2756: MLCL (1-18:0, 2-16:1, 4-18:1):PC (1-16:0, 2-16:1) acyltransferase, mitochondrial membrane | monolysocardiolipin (1-18:0, 2-16:1, 4-18:1) + phosphatidylcholine (1-16:0, 2-16:1) <=> cardiolipin (1-18:0, 2-16:1, 3-16:1, 4-18:1) + 1-acylglycerophosphocholine (16:0) | mitochondrial membrane | 2.3.1.23 | TAZ1 [YPR140W] | 22345606
r_2757: MLCL (1-18:0, 2-16:1, 4-18:1):PC (1-16:1, 2-16:1) acyltransferase, mitochondrial membrane | monolysocardiolipin (1-18:0, 2-16:1, 4-18:1) + phosphatidylcholine (1-16:1, 2-16:1) <=> cardiolipin (1-18:0, 2-16:1, 3-16:1, 4-18:1) + 1-acylglycerophosphocholine (16:1) | mitochondrial membrane | 2.3.1.23 | TAZ1 [YPR140W] | 22345606
r_2759: MLCL (1-18:0, 2-16:1, 4-18:1):PC (1-18:1, 2-16:1) acyltransferase, mitochondrial membrane | monolysocardiolipin (1-18:0, 2-16:1, 4-18:1) + phosphatidylcholine (1-18:1, 2-16:1) <=> cardiolipin (1-18:0, 2-16:1, 3-16:1, 4-18:1) + 1-acylglycerophosphocholine (18:1) | mitochondrial membrane | 2.3.1.23 | TAZ1 [YPR140W] | 22345606
r_2763: MLCL (1-18:0, 2-16:1, 4-18:1):PC (1-18:1, 2-18:1) acyltransferase, mitochondrial membrane | monolysocardiolipin (1-18:0, 2-16:1, 4-18:1) + phosphatidylcholine (1-18:1, 2-18:1) <=> 1-acylglycerophosphocholine (18:1) + cardiolipin (1-18:0, 2-16:1, 3-18:1, 4-18:1) | mitochondrial membrane | 2.3.1.23 | TAZ1 [YPR140W] | 22345606
r_2779: MLCL (1-18:1, 2-16:1, 4-18:1):PC (1-18:1, 2-18:1) acyltransferase, mitochondrial membrane | monolysocardiolipin (1-18:1, 2-16:1, 4-18:1) + phosphatidylcholine (1-18:1, 2-18:1) <=> 1-acylglycerophosphocholine (18:1) + cardiolipin (1-18:1, 2-16:1, 3-18:1, 4-18:1) | mitochondrial membrane | 2.3.1.23 | TAZ1 [YPR140W] | 22345606
r_2783: MLCL (1-16:0, 2-18:1, 4-16:1):PC (1-18:1, 2-16:1) acyltransferase, mitochondrial membrane | monolysocardiolipin (1-16:0, 2-18:1, 4-16:1) + phosphatidylcholine (1-18:1, 2-16:1) <=> cardiolipin (1-16:0, 2-18:1, 3-16:1, 4-16:1) + 1-acylglycerophosphocholine (18:1) | mitochondrial membrane | 2.3.1.23 | TAZ1 [YPR140W] | 22345606
r_2780: MLCL (1-16:0, 2-18:1, 4-16:1):PC (1-16:0, 2-16:1) acyltransferase, mitochondrial membrane | monolysocardiolipin (1-16:0, 2-18:1, 4-16:1) + phosphatidylcholine (1-16:0, 2-16:1) <=> cardiolipin (1-16:0, 2-18:1, 3-16:1, 4-16:1) + 1-acylglycerophosphocholine (16:0) | mitochondrial membrane | 2.3.1.23 | TAZ1 [YPR140W] | 22345606
r_2781: MLCL (1-16:0, 2-18:1, 4-16:1):PC (1-16:1, 2-16:1) acyltransferase, mitochondrial membrane | monolysocardiolipin (1-16:0, 2-18:1, 4-16:1) + phosphatidylcholine (1-16:1, 2-16:1) <=> cardiolipin (1-16:0, 2-18:1, 3-16:1, 4-16:1) + 1-acylglycerophosphocholine (16:1) | mitochondrial membrane | 2.3.1.23 | TAZ1 [YPR140W] | 22345606
r_2782: MLCL (1-16:0, 2-18:1, 4-16:1):PC (1-18:0, 2-16:1) acyltransferase, mitochondrial membrane | monolysocardiolipin (1-16:0, 2-18:1, 4-16:1) + phosphatidylcholine (1-18:0, 2-16:1) <=> cardiolipin (1-16:0, 2-18:1, 3-16:1, 4-16:1) + 1-acylglycerophosphocholine (18:0) | mitochondrial membrane | 2.3.1.23 | TAZ1 [YPR140W] | 22345606
r_2762: MLCL (1-18:0, 2-16:1, 4-18:1):PC (1-18:0, 2-18:1) acyltransferase, mitochondrial membrane | monolysocardiolipin (1-18:0, 2-16:1, 4-18:1) + phosphatidylcholine (1-18:0, 2-18:1) <=> 1-acylglycerophosphocholine (18:0) + cardiolipin (1-18:0, 2-16:1, 3-18:1, 4-18:1) | mitochondrial membrane | 2.3.1.23 | TAZ1 [YPR140W] | 22345606
r_2778: MLCL (1-18:1, 2-16:1, 4-18:1):PC (1-18:0, 2-18:1) acyltransferase, mitochondrial membrane | monolysocardiolipin (1-18:1, 2-16:1, 4-18:1) + phosphatidylcholine (1-18:0, 2-18:1) <=> 1-acylglycerophosphocholine (18:0) + cardiolipin (1-18:1, 2-16:1, 3-18:1, 4-18:1) | mitochondrial membrane | 2.3.1.23 | TAZ1 [YPR140W] | 22345606
r_2786: MLCL (1-16:0, 2-18:1, 4-16:1):PC (1-18:0, 2-18:1) acyltransferase, mitochondrial membrane | monolysocardiolipin (1-16:0, 2-18:1, 4-16:1) + phosphatidylcholine (1-18:0, 2-18:1) <=> cardiolipin (1-16:0, 2-18:1, 3-18:1, 4-16:1) + 1-acylglycerophosphocholine (18:0) | mitochondrial membrane | 2.3.1.23 | TAZ1 [YPR140W] | 22345606
r_2784: MLCL (1-16:0, 2-18:1, 4-16:1):PC (1-16:0, 2-18:1) acyltransferase, mitochondrial membrane | monolysocardiolipin (1-16:0, 2-18:1, 4-16:1) + phosphatidylcholine (1-16:0, 2-18:1) <=> cardiolipin (1-16:0, 2-18:1, 3-18:1, 4-16:1) + 1-acylglycerophosphocholine (16:0) | mitochondrial membrane | 2.3.1.23 | TAZ1 [YPR140W] | 22345606
r_2785: MLCL (1-16:0, 2-18:1, 4-16:1):PC (1-16:1, 2-18:1) acyltransferase, mitochondrial membrane | monolysocardiolipin (1-16:0, 2-18:1, 4-16:1) + phosphatidylcholine (1-16:1, 2-18:1) <=> cardiolipin (1-16:0, 2-18:1, 3-18:1, 4-16:1) + 1-acylglycerophosphocholine (16:1) | mitochondrial membrane | 2.3.1.23 | TAZ1 [YPR140W] | 22345606
r_2787: MLCL (1-16:0, 2-18:1, 4-16:1):PC (1-18:1, 2-18:1) acyltransferase, mitochondrial membrane | monolysocardiolipin (1-16:0, 2-18:1, 4-16:1) + phosphatidylcholine (1-18:1, 2-18:1) <=> cardiolipin (1-16:0, 2-18:1, 3-18:1, 4-16:1) + 1-acylglycerophosphocholine (18:1) | mitochondrial membrane | 2.3.1.23 | TAZ1 [YPR140W] | 22345606
r_2791: MLCL (1-16:0, 2-18:1, 4-18:1):PC (1-18:1, 2-16:1) acyltransferase, mitochondrial membrane | monolysocardiolipin (1-16:0, 2-18:1, 4-18:1) + phosphatidylcholine (1-18:1, 2-16:1) <=> cardiolipin (1-16:0, 2-18:1, 3-16:1, 4-18:1) + 1-acylglycerophosphocholine (18:1) | mitochondrial membrane | 2.3.1.23 | TAZ1 [YPR140W] | 22345606
r_2788: MLCL (1-16:0, 2-18:1, 4-18:1):PC (1-16:0, 2-16:1) acyltransferase, mitochondrial membrane | monolysocardiolipin (1-16:0, 2-18:1, 4-18:1) + phosphatidylcholine (1-16:0, 2-16:1) <=> cardiolipin (1-16:0, 2-18:1, 3-16:1, 4-18:1) + 1-acylglycerophosphocholine (16:0) | mitochondrial membrane | 2.3.1.23 | TAZ1 [YPR140W] | 22345606
r_2789: MLCL (1-16:0, 2-18:1, 4-18:1):PC (1-16:1, 2-16:1) acyltransferase, mitochondrial membrane | monolysocardiolipin (1-16:0, 2-18:1, 4-18:1) + phosphatidylcholine (1-16:1, 2-16:1) <=> cardiolipin (1-16:0, 2-18:1, 3-16:1, 4-18:1) + 1-acylglycerophosphocholine (16:1) | mitochondrial membrane | 2.3.1.23 | TAZ1 [YPR140W] | 22345606
r_2790: MLCL (1-16:0, 2-18:1, 4-18:1):PC (1-18:0, 2-16:1) acyltransferase, mitochondrial membrane | monolysocardiolipin (1-16:0, 2-18:1, 4-18:1) + phosphatidylcholine (1-18:0, 2-16:1) <=> cardiolipin (1-16:0, 2-18:1, 3-16:1, 4-18:1) + 1-acylglycerophosphocholine (18:0) | mitochondrial membrane | 2.3.1.23 | TAZ1 [YPR140W] | 22345606
r_2794: MLCL (1-16:0, 2-18:1, 4-18:1):PC (1-18:0, 2-18:1) acyltransferase, mitochondrial membrane | monolysocardiolipin (1-16:0, 2-18:1, 4-18:1) + phosphatidylcholine (1-18:0, 2-18:1) <=> 1-acylglycerophosphocholine (18:0) + cardiolipin (1-16:0, 2-18:1, 3-18:1, 4-18:1) | mitochondrial membrane | 2.3.1.23 | TAZ1 [YPR140W] | 22345606
r_2810: MLCL (1-16:1, 2-18:1, 4-18:1):PC (1-18:0, 2-18:1) acyltransferase, mitochondrial membrane | monolysocardiolipin (1-16:1, 2-18:1, 4-18:1) + phosphatidylcholine (1-18:0, 2-18:1) <=> 1-acylglycerophosphocholine (18:0) + cardiolipin (1-16:1, 2-18:1, 3-18:1, 4-18:1) | mitochondrial membrane | 2.3.1.23 | TAZ1 [YPR140W] | 22345606
r_2816: lysoPC acyltransferase (1-18:0, 2-16:1), mitochondrial membrane | 1-acylglycerophosphocholine (18:0) + palmitoleoyl-CoA(4-) => phosphatidylcholine (1-18:0, 2-16:1) + coenzyme A | mitochondrial membrane | - | - | -
r_2817: lysoPC acyltransferase (1-18:0, 2-18:1), mitochondrial membrane | 1-acylglycerophosphocholine (18:0) + oleoyl-CoA => phosphatidylcholine (1-18:0, 2-18:1) + coenzyme A | mitochondrial membrane | - | - | -
r_2808: MLCL (1-16:1, 2-18:1, 4-18:1):PC (1-16:0, 2-18:1) acyltransferase, mitochondrial membrane | monolysocardiolipin (1-16:1, 2-18:1, 4-18:1) + phosphatidylcholine (1-16:0, 2-18:1) <=> 1-acylglycerophosphocholine (16:0) + cardiolipin (1-16:1, 2-18:1, 3-18:1, 4-18:1) | mitochondrial membrane | 2.3.1.23 | TAZ1 [YPR140W] | 22345606
r_2672: MLCL (2-18:1, 3-16:0, 4-16:1):PC (1-16:0, 2-18:1) acyltransferase, mitochondrial membrane | monolysocardiolipin (2-18:1, 3-16:0, 4-16:1) + phosphatidylcholine (1-16:0, 2-18:1) <=> 1-acylglycerophosphocholine (16:0) + cardiolipin (1-18:1, 2-18:1, 3-16:0, 4-16:1) | mitochondrial membrane | 2.3.1.23 | TAZ1 [YPR140W] | 22345606
r_2680: MLCL (2-18:1, 3-16:1, 4-16:1):PC (1-16:0, 2-18:1) acyltransferase, mitochondrial membrane | monolysocardiolipin (2-18:1, 3-16:1, 4-16:1) + phosphatidylcholine (1-16:0, 2-18:1) <=> 1-acylglycerophosphocholine (16:0) + cardiolipin (1-18:1, 2-18:1, 3-16:1, 4-16:1) | mitochondrial membrane | 2.3.1.23 | TAZ1 [YPR140W] | 22345606
r_2688: MLCL (2-18:1, 3-18:0, 4-16:1):PC (1-16:0, 2-18:1) acyltransferase, mitochondrial membrane | monolysocardiolipin (2-18:1, 3-18:0, 4-16:1) + phosphatidylcholine (1-16:0, 2-18:1) <=> 1-acylglycerophosphocholine (16:0) + cardiolipin (1-18:1, 2-18:1, 3-18:0, 4-16:1) | mitochondrial membrane | 2.3.1.23 | TAZ1 [YPR140W] | 22345606
r_2696: MLCL (2-18:1, 3-18:1, 4-16:1):PC (1-16:0, 2-18:1) acyltransferase, mitochondrial membrane | monolysocardiolipin (2-18:1, 3-18:1, 4-16:1) + phosphatidylcholine (1-16:0, 2-18:1) <=> 1-acylglycerophosphocholine (16:0) + cardiolipin (1-18:1, 2-18:1, 3-18:1, 4-16:1) | mitochondrial membrane | 2.3.1.23 | TAZ1 [YPR140W] | 22345606
r_2704: MLCL (2-18:1, 3-16:0, 4-18:1):PC (1-16:0, 2-18:1) acyltransferase, mitochondrial membrane | monolysocardiolipin (2-18:1, 3-16:0, 4-18:1) + phosphatidylcholine (1-16:0, 2-18:1) <=> 1-acylglycerophosphocholine (16:0) + cardiolipin (1-18:1, 2-18:1, 3-16:0, 4-18:1) | mitochondrial membrane | 2.3.1.23 | TAZ1 [YPR140W] | 22345606
r_2712: MLCL (2-18:1, 3-16:1, 4-18:1):PC (1-16:0, 2-18:1) acyltransferase, mitochondrial membrane | monolysocardiolipin (2-18:1, 3-16:1, 4-18:1) + phosphatidylcholine (1-16:0, 2-18:1) <=> 1-acylglycerophosphocholine (16:0) + cardiolipin (1-18:1, 2-18:1, 3-16:1, 4-18:1) | mitochondrial membrane | 2.3.1.23 | TAZ1 [YPR140W] | 22345606
r_2728: MLCL (1-16:0, 2-16:1, 4-18:1):PC (1-16:0, 2-18:1) acyltransferase, mitochondrial membrane | monolysocardiolipin (1-16:0, 2-16:1, 4-18:1) + phosphatidylcholine (1-16:0, 2-18:1) <=> 1-acylglycerophosphocholine (16:0) + cardiolipin (1-16:0, 2-16:1, 3-18:1, 4-18:1) | mitochondrial membrane | 2.3.1.23 | TAZ1 [YPR140W] | 22345606
r_2744: MLCL (1-16:1, 2-16:1, 4-18:1):PC (1-16:0, 2-18:1) acyltransferase, mitochondrial membrane | monolysocardiolipin (1-16:1, 2-16:1, 4-18:1) + phosphatidylcholine (1-16:0, 2-18:1) <=> 1-acylglycerophosphocholine (16:0) + cardiolipin (1-16:1, 2-16:1, 3-18:1, 4-18:1) | mitochondrial membrane | 2.3.1.23 | TAZ1 [YPR140W] | 22345606
r_2760: MLCL (1-18:0, 2-16:1, 4-18:1):PC (1-16:0, 2-18:1) acyltransferase, mitochondrial membrane | monolysocardiolipin (1-18:0, 2-16:1, 4-18:1) + phosphatidylcholine (1-16:0, 2-18:1) <=> 1-acylglycerophosphocholine (16:0) + cardiolipin (1-18:0, 2-16:1, 3-18:1, 4-18:1) | mitochondrial membrane | 2.3.1.23 | TAZ1 [YPR140W] | 22345606
r_2776: MLCL (1-18:1, 2-16:1, 4-18:1):PC (1-16:0, 2-18:1) acyltransferase, mitochondrial membrane | monolysocardiolipin (1-18:1, 2-16:1, 4-18:1) + phosphatidylcholine (1-16:0, 2-18:1) <=> 1-acylglycerophosphocholine (16:0) + cardiolipin (1-18:1, 2-16:1, 3-18:1, 4-18:1) | mitochondrial membrane | 2.3.1.23 | TAZ1 [YPR140W] | 22345606
r_2792: MLCL (1-16:0, 2-18:1, 4-18:1):PC (1-16:0, 2-18:1) acyltransferase, mitochondrial membrane | monolysocardiolipin (1-16:0, 2-18:1, 4-18:1) + phosphatidylcholine (1-16:0, 2-18:1) <=> 1-acylglycerophosphocholine (16:0) + cardiolipin (1-16:0, 2-18:1, 3-18:1, 4-18:1) | mitochondrial membrane | 2.3.1.23 | TAZ1 [YPR140W] | 22345606
r_2812: lysoPC acyltransferase (1-16:0, 2-16:1), mitochondrial membrane | 1-acylglycerophosphocholine (16:0) + palmitoleoyl-CoA(4-) => phosphatidylcholine (1-16:0, 2-16:1) + coenzyme A | mitochondrial membrane | - | - | -
r_2813: lysoPC acyltransferase (1-16:0, 2-18:1), mitochondrial membrane | 1-acylglycerophosphocholine (16:0) + oleoyl-CoA => phosphatidylcholine (1-16:0, 2-18:1) + coenzyme A | mitochondrial membrane | - | - | -
r_2793: MLCL (1-16:0, 2-18:1, 4-18:1):PC (1-16:1, 2-18:1) acyltransferase, mitochondrial membrane | monolysocardiolipin (1-16:0, 2-18:1, 4-18:1) + phosphatidylcholine (1-16:1, 2-18:1) <=> 1-acylglycerophosphocholine (16:1) + cardiolipin (1-16:0, 2-18:1, 3-18:1, 4-18:1) | mitochondrial membrane | 2.3.1.23 | TAZ1 [YPR140W] | 22345606
r_2673: MLCL (2-18:1, 3-16:0, 4-16:1):PC (1-16:1, 2-18:1) acyltransferase, mitochondrial membrane | monolysocardiolipin (2-18:1, 3-16:0, 4-16:1) + phosphatidylcholine (1-16:1, 2-18:1) <=> 1-acylglycerophosphocholine (16:1) + cardiolipin (1-18:1, 2-18:1, 3-16:0, 4-16:1) | mitochondrial membrane | 2.3.1.23 | TAZ1 [YPR140W] | 22345606
r_2681: MLCL (2-18:1, 3-16:1, 4-16:1):PC (1-16:1, 2-18:1) acyltransferase, mitochondrial membrane | monolysocardiolipin (2-18:1, 3-16:1, 4-16:1) + phosphatidylcholine (1-16:1, 2-18:1) <=> 1-acylglycerophosphocholine (16:1) + cardiolipin (1-18:1, 2-18:1, 3-16:1, 4-16:1) | mitochondrial membrane | 2.3.1.23 | TAZ1 [YPR140W] | 22345606
r_2689: MLCL (2-18:1, 3-18:0, 4-16:1):PC (1-16:1, 2-18:1) acyltransferase, mitochondrial membrane | monolysocardiolipin (2-18:1, 3-18:0, 4-16:1) + phosphatidylcholine (1-16:1, 2-18:1) <=> 1-acylglycerophosphocholine (16:1) + cardiolipin (1-18:1, 2-18:1, 3-18:0, 4-16:1) | mitochondrial membrane | 2.3.1.23 | TAZ1 [YPR140W] | 22345606
r_2697: MLCL (2-18:1, 3-18:1, 4-16:1):PC (1-16:1, 2-18:1) acyltransferase, mitochondrial membrane | monolysocardiolipin (2-18:1, 3-18:1, 4-16:1) + phosphatidylcholine (1-16:1, 2-18:1) <=> 1-acylglycerophosphocholine (16:1) + cardiolipin (1-18:1, 2-18:1, 3-18:1, 4-16:1) | mitochondrial membrane | 2.3.1.23 | TAZ1 [YPR140W] | 22345606
r_2705: MLCL (2-18:1, 3-16:0, 4-18:1):PC (1-16:1, 2-18:1) acyltransferase, mitochondrial membrane | monolysocardiolipin (2-18:1, 3-16:0, 4-18:1) + phosphatidylcholine (1-16:1, 2-18:1) <=> 1-acylglycerophosphocholine (16:1) + cardiolipin (1-18:1, 2-18:1, 3-16:0, 4-18:1) | mitochondrial membrane | 2.3.1.23 | TAZ1 [YPR140W] | 22345606
r_2713: MLCL (2-18:1, 3-16:1, 4-18:1):PC (1-16:1, 2-18:1) acyltransferase, mitochondrial membrane | monolysocardiolipin (2-18:1, 3-16:1, 4-18:1) + phosphatidylcholine (1-16:1, 2-18:1) <=> 1-acylglycerophosphocholine (16:1) + cardiolipin (1-18:1, 2-18:1, 3-16:1, 4-18:1) | mitochondrial membrane | 2.3.1.23 | TAZ1 [YPR140W] | 22345606
r_2729: MLCL (1-16:0, 2-16:1, 4-18:1):PC (1-16:1, 2-18:1) acyltransferase, mitochondrial membrane | monolysocardiolipin (1-16:0, 2-16:1, 4-18:1) + phosphatidylcholine (1-16:1, 2-18:1) <=> 1-acylglycerophosphocholine (16:1) + cardiolipin (1-16:0, 2-16:1, 3-18:1, 4-18:1) | mitochondrial membrane | 2.3.1.23 | TAZ1 [YPR140W] | 22345606
r_2745: MLCL (1-16:1, 2-16:1, 4-18:1):PC (1-16:1, 2-18:1) acyltransferase, mitochondrial membrane | monolysocardiolipin (1-16:1, 2-16:1, 4-18:1) + phosphatidylcholine (1-16:1, 2-18:1) <=> 1-acylglycerophosphocholine (16:1) + cardiolipin (1-16:1, 2-16:1, 3-18:1, 4-18:1) | mitochondrial membrane | 2.3.1.23 | TAZ1 [YPR140W] | 22345606
r_2761: MLCL (1-18:0, 2-16:1, 4-18:1):PC (1-16:1, 2-18:1) acyltransferase, mitochondrial membrane | monolysocardiolipin (1-18:0, 2-16:1, 4-18:1) + phosphatidylcholine (1-16:1, 2-18:1) <=> 1-acylglycerophosphocholine (16:1) + cardiolipin (1-18:0, 2-16:1, 3-18:1, 4-18:1) | mitochondrial membrane | 2.3.1.23 | TAZ1 [YPR140W] | 22345606
r_2777: MLCL (1-18:1, 2-16:1, 4-18:1):PC (1-16:1, 2-18:1) acyltransferase, mitochondrial membrane | monolysocardiolipin (1-18:1, 2-16:1, 4-18:1) + phosphatidylcholine (1-16:1, 2-18:1) <=> 1-acylglycerophosphocholine (16:1) + cardiolipin (1-18:1, 2-16:1, 3-18:1, 4-18:1) | mitochondrial membrane | 2.3.1.23 | TAZ1 [YPR140W] | 22345606
r_2809: MLCL (1-16:1, 2-18:1, 4-18:1):PC (1-16:1, 2-18:1) acyltransferase, mitochondrial membrane | monolysocardiolipin (1-16:1, 2-18:1, 4-18:1) + phosphatidylcholine (1-16:1, 2-18:1) <=> 1-acylglycerophosphocholine (16:1) + cardiolipin (1-16:1, 2-18:1, 3-18:1, 4-18:1) | mitochondrial membrane | 2.3.1.23 | TAZ1 [YPR140W] | 22345606
r_2814: lysoPC acyltransferase (1-16:1, 2-16:1), mitochondrial membrane | 1-acylglycerophosphocholine (16:1) + palmitoleoyl-CoA(4-) => phosphatidylcholine (1-16:1, 2-16:1) + coenzyme A | mitochondrial membrane | - | - | -
r_2815: lysoPC acyltransferase (1-16:1, 2-18:1), mitochondrial membrane | 1-acylglycerophosphocholine (16:1) + oleoyl-CoA => phosphatidylcholine (1-16:1, 2-18:1) + coenzyme A | mitochondrial membrane | - | - | -
r_2811: MLCL (1-16:1, 2-18:1, 4-18:1):PC (1-18:1, 2-18:1) acyltransferase, mitochondrial membrane | monolysocardiolipin (1-16:1, 2-18:1, 4-18:1) + phosphatidylcholine (1-18:1, 2-18:1) <=> 1-acylglycerophosphocholine (18:1) + cardiolipin (1-16:1, 2-18:1, 3-18:1, 4-18:1) | mitochondrial membrane | 2.3.1.23 | TAZ1 [YPR140W] | 22345606
r_2795: MLCL (1-16:0, 2-18:1, 4-18:1):PC (1-18:1, 2-18:1) acyltransferase, mitochondrial membrane | monolysocardiolipin (1-16:0, 2-18:1, 4-18:1) + phosphatidylcholine (1-18:1, 2-18:1) <=> 1-acylglycerophosphocholine (18:1) + cardiolipin (1-16:0, 2-18:1, 3-18:1, 4-18:1) | mitochondrial membrane | 2.3.1.23 | TAZ1 [YPR140W] | 22345606
r_2818: lysoPC acyltransferase (1-18:1, 2-16:1), mitochondrial membrane | 1-acylglycerophosphocholine (18:1) + palmitoleoyl-CoA(4-) => phosphatidylcholine (1-18:1, 2-16:1) + coenzyme A | mitochondrial membrane | - | - | -
r_2819: lysoPC acyltransferase (1-18:1, 2-18:1), mitochondrial membrane | 1-acylglycerophosphocholine (18:1) + oleoyl-CoA => phosphatidylcholine (1-18:1, 2-18:1) + coenzyme A | mitochondrial membrane | - | - | -